Cardiolipin Biosynthesis CL(12:0/i-12:0/i-14:0/20:0) (PW194674)

Organism: Homo sapiens
Category: Metabolic

Description:
Cardiolipin (CL) is an important component of the inner mitochondrial membrane where it constitutes about 20% of the total lipid composition. It is essential for the optimal function of numerous enzymes that are involved in mitochondrial energy metabolism (Wikipedia). Cardiolipin biosynthesis occurs mainly in the mitochondria, but there also exists an alternative synthesis route for CDP-diacylglycerol that takes place in the endoplasmic reticulum. This second route may supplement this pathway. All membrane-localized enzymes are coloured dark green in the image. First, dihydroxyacetone phosphate (or glycerone phosphate) from glycolysis is used by the cytosolic enzyme glycerol-3-phosphate dehydrogenase [NAD(+)] to synthesize sn-glycerol 3-phosphate. Second, the mitochondrial outer membrane enzyme glycerol-3-phosphate acyltransferase esterifies an acyl-group to the sn-1 position of sn-glycerol 3-phosphate to form 1-acyl-sn-glycerol 3-phosphate (lysophosphatidic acid or LPA). Third, the enzyme 1-acyl-sn-glycerol-3-phosphate acyltransferase converts LPA into phosphatidic acid (PA or 1,2-diacyl-sn-glycerol 3-phosphate) by esterifying an acyl-group to the sn-2 position of the glycerol backbone. PA is then transferred to the inner mitochondrial membrane to continue cardiolipin synthesis. Fourth, magnesium-dependent phosphatidate cytidylyltransferase catalyzes the conversion of PA into CDP-diacylglycerol. Fifth, CDP-diacylglycerol--glycerol-3-phosphate 3-phosphatidyltransferase synthesizes phosphatidylglycerophosphate (PGP). Sixth, phosphatidylglycerophosphatase and protein-tyrosine phosphatase dephosphorylates PGP to form phosphatidylglycerol (PG). Last, cardiolipin synthase catalyzes the synthesis of cardiolipin by transferring a phosphatidyl group from a second CDP-diacylglycerol to PG. It requires a divalent metal cation cofactor.

Reactions among these elements:
1. Dihydroxyacetone phosphate + NADH => Glycerol 3-phosphate + NAD; catalysed by Glycerol-3-phosphate dehydrogenase [NAD(+)], cytoplasmic (GPD1)
2. Lauroyl-CoA + Glycerol 3-phosphate => Coenzyme A + LysoPA(12:0/0:0); catalysed by Glycerol-3-phosphate acyltransferase (GPAM), glycerol-3-phosphate acyltransferase

Proteins:
Glycerol-3-phosphate dehydrogenase [NAD(+)], cytoplasmic (GPD1, P21695); 1-Acyl-sn-glycerol-3-phosphate acyltransferase epsilon (AGPAT5, Q9NUQ2); Phosphatidate cytidylyltransferase 2 (CDS2, O95674); CDP-diacylglycerol--glycerol-3-phosphate 3-phosphatidyltransferase, mitochondrial (PGS1, Q32NB8); Phosphatidylglycerophosphatase and protein-tyrosine phosphatase 1 (PTPMT1, Q8WUK0); Cardiolipin synthase (CRLS1, Q9UJA2); Glycerol-3-phosphate acyltransferase

Genes in the diagram:
GPAM

Metabolites:
Coenzyme A; Cytidine monophosphate; Cytidine triphosphate; Dihydroxyacetone phosphate; Glycerol 3-phosphate; Hydrogen Ion; Isododecanoyl-CoA; Lauroyl-CoA; LysoPA(12:0/0:0); NAD; NADH; PG(16:0/16:0); Phosphate; Pyrophosphate; Water

References:
PMID 16678169, PMID 21173190, PMID 22409430, PMID 18238778, PMID 16460752